One subsystem of Gut microbiome atlas model msp_0499, a genome-scale metabolic model of [Clostridium] sp. CAG:590 (metagenomic species pangenome msp_0499): 4 reactions.
The model file names no subsystems; reactions are grouped by the subsystem or pathway that their identifiers have in BiGG, VMH, KEGG or MetaCyc, so a group may be only a fragment of its pathway.

reaction | equation | compartment | EC | gene rule | PMID
L-Glutamate racemase | L-Glutamate ⇌ D-Glutamate | cytosol | 5.1.1.3 | - | -
UDP-N-acetylmuramoyl-L-alanine:D-glutamate ligase(ADP-forming) | ATP + D-Glutamate + UDP-N-acetylmuramoyl-L-alanine → ADP + Phosphate + H+ + UDP-N-acetylmuramoyl-L-alanyl-D-glutamate | cytosol | 6.3.2.9 | - | -
D-Glutamine amidohydrolase | H2O + D-Glutamine → NH3 + D-Glutamate | cytosol | 3.5.1.2, 3.5.1.35, 3.5.1.38 | - | -
UDP-N-acetylmuramate:L-alanine ligase (ADP-forming) | ATP + L-Alanine + UDP-MurNAc → ADP + Phosphate + H+ + UDP-N-acetylmuramoyl-L-alanine | cytosol | 6.3.2.8 | - | -

Subsystem: D-Glutamine and D-glutamate metabolism